Cardiolipin Biosynthesis CL(10:0/a-15:0/i-17:0/19:0) (SMP0179821)

Organism: Homo sapiens
Category: Metabolic

Summary:
Cardiolipin (CL) is an important component of the inner mitochondrial membrane where it constitutes about 20% of the total lipid composition. It is essential for the optimal function of numerous enzymes that are involved in mitochondrial energy metabolism (Wikipedia). Cardiolipin biosynthesis occurs mainly in the mitochondria, but there also exists an alternative synthesis route for CDP-diacylglycerol that takes place in the endoplasmic reticulum. This second route may supplement this pathway. All membrane-localized enzymes are coloured dark green in the image. First, dihydroxyacetone phosphate (or glycerone phosphate) from glycolysis is used by the cytosolic enzyme glycerol-3-phosphate dehydrogenase [NAD(+)] to synthesize sn-glycerol 3-phosphate. Second, the mitochondrial outer membrane enzyme glycerol-3-phosphate acyltransferase esterifies an acyl-group to the sn-1 position of sn-glycerol 3-phosphate to form 1-acyl-sn-glycerol 3-phosphate (lysophosphatidic acid or LPA). Third, the enzyme 1-acyl-sn-glycerol-3-phosphate acyltransferase converts LPA into phosphatidic acid (PA or 1,2-diacyl-sn-glycerol 3-phosphate) by esterifying an acyl-group to the sn-2 position of the glycerol backbone. PA is then transferred to the inner mitochondrial membrane to continue cardiolipin synthesis. Fourth, magnesium-dependent phosphatidate cytidylyltransferase catalyzes the conversion of PA into CDP-diacylglycerol. Fifth, CDP-diacylglycerol--glycerol-3-phosphate 3-phosphatidyltransferase synthesizes phosphatidylglycerophosphate (PGP). Sixth, phosphatidylglycerophosphatase and protein-tyrosine phosphatase dephosphorylates PGP to form phosphatidylglycerol (PG). Last, cardiolipin synthase catalyzes the synthesis of cardiolipin by transferring a phosphatidyl group from a second CDP-diacylglycerol to PG. It requires a divalent metal cation cofactor.

References:
PMID 16678169, PMID 21173190, PMID 22409430, PMID 16460752, PMID 24549054, PMID 7772607, PMID 14702039, PMID 17974005